De Novo Triacylglycerol Biosynthesis TG(19:0/i-24:0/15:0) (SMP0101758, PW102798)

Organism: Mus musculus
Category: Metabolic
Propagated by homology from PW034478

Summary:
A triglyceride (TG, triacylglycerol, TAG, or triacylglyceride) is an ester derived from glycerol and three fatty acids. Triglycerides are the main constituents of body fat in humans and other animals, as well as vegetable fat. They are also present in the blood to enable the bidirectional transference of adipose fat and blood glucose from the liver, and are a major component of human skin oils (Wikipedia). De novo biosynthesis of triglycerides is also known as the phosphatidic acid pathway, and it is mainly associated with the liver and adipose tissue. All membrane-localized enzymes are coloured dark green in the image. First, dihydroxyacetone phosphate (or glycerone phosphate) from glycolysis is used by the cytosolic enzyme glycerol-3-phosphate dehydrogenase [NAD(+)] to synthesize sn-glycerol 3-phosphate. Second, the mitochondrial outer membrane enzyme glycerol-3-phosphate acyltransferase esterifies an acyl-group to the sn-1 position of sn-glycerol 3-phosphate to form 1-acyl-sn-glycerol 3-phosphate (lysophosphatidic acid or LPA). The next three steps are localized to the endoplasmic reticulum membrane. The enzyme 1-acyl-sn-glycerol-3-phosphate acyltransferase converts LPA into phosphatidic acid (1,2-diacyl-sn-glycerol 3-phosphate) by esterifying an acyl-group to the sn-2 position of the glycerol backbone. Next, magnesium-dependent phosphatidate phosphatase catalyzes the conversion of phosphatidic acid into diacylglycerol. Last, the enzyme diacylglycerol O-acyltransferase synthesizes triacylglycerol from diacylglycerol and a fatty acyl-CoA.

Steps:
1. NADH + Dihydroxyacetone phosphate + Hydrogen Ion => NAD + Glycerol 3-phosphate; enzyme: Glycerol-3-phosphate dehydrogenase [NAD(+)], cytoplasmic (Gpd1)
2. Nonadecanoyl-CoA + Glycerol 3-phosphate => Coenzyme A + LPA(19:0/0:0); enzyme: Glycerol-3-phosphate acyltransferase 1, mitochondrial (Gpam)
3. Transport: LPA(19:0/0:0) [Mitochondrial Outer Membrane] => LPA(19:0/0:0) [Endoplasmic Reticulum Membrane]
4. Isotetracosanoyl-CoA + LPA(19:0/0:0) => Coenzyme A + PA(19:0/i-24:0); enzyme: 1-acyl-sn-glycerol-3-phosphate acyltransferase beta (Agpat2)
5. Water + PA(19:0/i-24:0) => DG(19:0/i-24:0/0:0) + Phosphate; enzyme: Phosphatidate phosphatase LPIN1 (Lpin1)
6. DG(19:0/i-24:0/0:0) + Pentadecanoyl-CoA => Coenzyme A + TG(19:0/i-24:0/15:0); enzyme: Diacylglycerol O-acyltransferase 1 (Dgat1)

Linked pathways:
Glycolysis via Dihydroxyacetone phosphate

Proteins:
Diacylglycerol O-acyltransferase 1 (Dgat1, Q9Z2A7); Glycerol-3-phosphate acyltransferase 1, mitochondrial (Gpam, Q61586); Phosphatidate phosphatase LPIN1 (Lpin1, Q91ZP3); 1-acyl-sn-glycerol-3-phosphate acyltransferase beta (Agpat2, Q8K3K7); Glycerol-3-phosphate dehydrogenase [NAD(+)], cytoplasmic (Gpd1, P13707)

Metabolites:
Coenzyme A; DG(19:0/i-24:0/0:0); Dihydroxyacetone phosphate; Glycerol 3-phosphate; Hydrogen Ion; Isotetracosanoyl-CoA; LPA(19:0/0:0); NAD; NADH; Nonadecanoyl-CoA; PA(19:0/i-24:0); Pentadecanoyl-CoA; Phosphate; TG(19:0/i-24:0/15:0); Water

References:
PMID 8944226